# Folate biosynthesis - Staphylococcus aureus Bmb9393 (MRSA)
KEGG pathway saur00790
Organism: Staphylococcus aureus Bmb9393 (MRSA) (Prokaryotes > Bacteria > Bacilli > Staphylococcus)
Genes are placed on KEGG's reference pathway by orthology. The organism may not use every step.
Class: Metabolism > Metabolism of cofactors and vitamins

[Tetrahydrofolate biosynthesis, GTP => THF (module M00126, complete in this genome)]
1. GTP => Formamidopyrimidine nucleoside triphosphate. GTP + H2O <=> Formamidopyrimidine nucleoside triphosphate (R00428, EC 3.5.4.16). Catalysed by GTP cyclohydrolase IB: folE2 (SABB_00617).
2. Formamidopyrimidine nucleoside triphosphate => 2,5-Diaminopyrimidine nucleoside triphosphate. Formamidopyrimidine nucleoside triphosphate + H2O <=> 2,5-Diaminopyrimidine nucleoside triphosphate + Formate (R05046, EC 3.5.4.16). Catalysed by GTP cyclohydrolase IB: folE2.
3. 2,5-Diaminopyrimidine nucleoside triphosphate <=> 2,5-Diamino-6-(5'-triphosphoryl-3',4'-trihydroxy-2'-oxopentyl)-amino-4-oxopyrimidine (R05048, EC 3.5.4.16). Catalysed by GTP cyclohydrolase IB: folE2.
4. 2,5-Diamino-6-(5'-triphosphoryl-3',4'-trihydroxy-2'-oxopentyl)-amino-4-oxopyrimidine => 7,8-Dihydroneopterin 3'-triphosphate. 7,8-Dihydroneopterin 3'-triphosphate + H2O <=> 2,5-Diamino-6-(5'-triphosphoryl-3',4'-trihydroxy-2'-oxopentyl)-amino-4-oxopyrimidine (R04639, EC 3.5.4.16). Catalysed by GTP cyclohydrolase IB: folE2.
5. 7,8-Dihydroneopterin 3'-triphosphate => Dihydroneopterin phosphate. Reaction R04638. No gene is listed for this step.
6. Dihydroneopterin phosphate => 7,8-Dihydroneopterin. Reaction R04621. No gene is listed for this step.
- Alternative to steps 5-6: 7,8-Dihydroneopterin 3'-triphosphate => 7,8-Dihydroneopterin. 7,8-Dihydroneopterin 3'-triphosphate + 3 H2O <=> 7,8-Dihydroneopterin + 3 Orthophosphate (R04620, EC 3.1.3.1). Catalysed by alkaline phosphatase: SABB_02036.
7. 7,8-Dihydroneopterin => 6-(Hydroxymethyl)-7,8-dihydropterin. 7,8-Dihydroneopterin <=> Glycolaldehyde + 6-(Hydroxymethyl)-7,8-dihydropterin (R03504, EC 4.1.2.25). Catalysed by 7,8-dihydroneopterin aldolase/epimerase/oxygenase: folB (SABB_02570).
8. 6-(Hydroxymethyl)-7,8-dihydropterin => 6-Hydroxymethyl-7,8-dihydropterin diphosphate. ATP + 6-(Hydroxymethyl)-7,8-dihydropterin <=> AMP + 6-Hydroxymethyl-7,8-dihydropterin diphosphate (R03503, EC 2.7.6.3). Catalysed by 2-amino-4-hydroxy-6-hydroxymethyldihydropteridine diphosphokinase: folK (SABB_02571).
9. From the product of step 7: 6-(Hydroxymethyl)-7,8-dihydropterin => Dihydropteroate. 6-(Hydroxymethyl)-7,8-dihydropterin + 4-Aminobenzoate <=> Dihydropteroate + H2O (R03066, EC 2.5.1.15). Catalysed by dihydropteroate synthase: folP (SABB_02569).
10. From the product of step 8: 6-Hydroxymethyl-7,8-dihydropterin diphosphate => Dihydropteroate. 6-Hydroxymethyl-7,8-dihydropterin diphosphate + 4-Aminobenzoate <=> Diphosphate + Dihydropteroate (R03067, EC 2.5.1.15). Catalysed by dihydropteroate synthase: folP.
11. Dihydropteroate => Dihydrofolate. ATP + Dihydropteroate + L-Glutamate <=> ADP + Orthophosphate + Dihydrofolate (R02237, EC 6.3.2.12, 6.3.2.17). Catalysed by dihydrofolate synthase / folylpolyglutamate synthase: folC (SABB_03695).
12. Dihydrofolate <=> Tetrahydrofolate. Tetrahydrofolate + NAD+ <=> Dihydrofolate + NADH + H+ (R00936, EC 1.5.1.3). Catalysed by dihydrofolate reductase: folA (SABB_00087). Alternatively: Tetrahydrofolate + NADP+ <=> Dihydrofolate + NADPH + H+ (R00939, EC 1.5.1.3). Catalysed by dihydrofolate reductase: folA.

[PreQ1 biosynthesis, GTP => 7-Aminomethyl-7-deazaguanine (module M00988, complete in this genome)]
1. GTP => Formamidopyrimidine nucleoside triphosphate. Reaction R00428 (folE2), as in step 1 of module M00126.
2. Formamidopyrimidine nucleoside triphosphate => 2,5-Diaminopyrimidine nucleoside triphosphate. Reaction R05046 (folE2), as in step 2 of module M00126.
3. 2,5-Diaminopyrimidine nucleoside triphosphate => 2,5-Diamino-6-(5'-triphosphoryl-3',4'-trihydroxy-2'-oxopentyl)-amino-4-oxopyrimidine. Reaction R05048 (folE2), as in step 3 of module M00126.
4. 2,5-Diamino-6-(5'-triphosphoryl-3',4'-trihydroxy-2'-oxopentyl)-amino-4-oxopyrimidine => 7,8-Dihydroneopterin 3'-triphosphate. Reaction R04639 (folE2), as in step 4 of module M00126.
5. 7,8-Dihydroneopterin 3'-triphosphate => 6-Carboxy-5,6,7,8-tetrahydropterin. 7,8-Dihydroneopterin 3'-triphosphate + H2O <=> 6-Carboxy-5,6,7,8-tetrahydropterin + Acetaldehyde + Triphosphate (R09959, EC 4.1.2.50). Catalysed by 6-pyruvoyltetrahydropterin/6-carboxytetrahydropterin synthase: queD (SABB_00760).
6. 6-Carboxy-5,6,7,8-tetrahydropterin => 7-Carboxy-7-carbaguanine. 6-Carboxy-5,6,7,8-tetrahydropterin <=> 7-Carboxy-7-carbaguanine + Ammonia (R10002, EC 4.3.99.3). Catalysed by 7-carboxy-7-deazaguanine synthase: SABB_00759.
7. 7-Carboxy-7-carbaguanine => 7-Cyano-7-carbaguanine. 2 ATP + Ammonia + 7-Carboxy-7-carbaguanine <=> 2 AMP + 2 Diphosphate + 7-Cyano-7-carbaguanine (R09978, EC 6.3.4.20). Catalysed by 7-cyano-7-deazaguanine synthase: queC (SABB_00761).
8. 7-Cyano-7-carbaguanine => 7-Aminomethyl-7-carbaguanine. 7-Aminomethyl-7-carbaguanine + 2 NADP+ <=> 7-Cyano-7-carbaguanine + 2 NADPH + 2 H+ (R07605, EC 1.7.1.13). Catalysed by 7-cyano-7-deazaguanine reductase: queF (SABB_00778).

[Molybdenum cofactor biosynthesis, GTP => molybdenum cofactor (module M00880, complete in this genome)]
1. GTP => (8S)-3',8-Cyclo-7,8-dihydroguanosine 5'-triphosphate. GTP + S-Adenosyl-L-methionine + Reduced acceptor <=> (8S)-3',8-Cyclo-7,8-dihydroguanosine 5'-triphosphate + 5'-Deoxyadenosine + L-Methionine + Acceptor (R09394, EC 4.1.99.22). Catalysed by GTP 3',8-cyclase: moaA (SABB_03850).
2. (8S)-3',8-Cyclo-7,8-dihydroguanosine 5'-triphosphate => Precursor Z. (8S)-3',8-Cyclo-7,8-dihydroguanosine 5'-triphosphate + H2O <=> Precursor Z + Diphosphate (R11372, EC 4.6.1.17). Catalysed by cyclic pyranopterin monophosphate synthase: moaC (SABB_01397).
3. Precursor Z => Molybdopterin. Precursor Z + 2 Thiocarboxy-[sulfur-carrier protein] <=> Molybdopterin + 2 Sulfur-carrier protein (R09395, EC 2.8.1.12). Catalysed by molybdopterin synthase catalytic subunit: moaE (SABB_01400).
4. Molybdopterin => Adenylated molybdopterin. ATP + Molybdopterin <=> Diphosphate + Adenylated molybdopterin (R09726, EC 2.7.7.75). Catalysed by molybdopterin adenylyltransferase: moaB (SABB_01396).
5. Adenylated molybdopterin => Molybdoenzyme molybdenum cofactor. Adenylated molybdopterin + Molybdate <=> Molybdoenzyme molybdenum cofactor + AMP + H2O (R09735, EC 2.10.1.1). Catalysed by molybdopterin molybdotransferase: moeA (SABB_01398).

[Further reactions]
- GTP => 2,5-Diamino-6-(5-phospho-D-ribosylamino)pyrimidin-4(3H)-one. GTP + 4 H2O <=> Formate + 2,5-Diamino-6-(5-phospho-D-ribosylamino)pyrimidin-4(3H)-one + 2 Orthophosphate (R00425, EC 3.5.4.25). Catalysed by 3,4-dihydroxy 2-butanone 4-phosphate synthase / GTP cyclohydrolase II: ribBA (SABB_05223).
- 7,8-Dihydroneopterin 3'-triphosphate => 6-Pyruvoyltetrahydropterin. 7,8-Dihydroneopterin 3'-triphosphate <=> 6-Pyruvoyltetrahydropterin + Triphosphate (R04286, EC 4.2.3.12). Catalysed by 6-pyruvoyltetrahydropterin/6-carboxytetrahydropterin synthase: queD.
- 7,8-Dihydroneopterin => 7,8-Dihydroxanthopterin. 7,8-Dihydroneopterin + Oxygen <=> 7,8-Dihydroxanthopterin + Formate + Glycolaldehyde (R11037, EC 1.13.11.81). Catalysed by 7,8-dihydroneopterin aldolase/epimerase/oxygenase: folB.
- 7,8-Dihydroneopterin <=> 7,8-Dihydromonapterin (R11073, EC 5.1.99.8). Catalysed by 7,8-dihydroneopterin aldolase/epimerase/oxygenase: folB.
- Dihydrofolate <=> Folate. Dihydrofolate + NAD+ <=> Folate + NADH + H+ (R02235, EC 1.5.1.3). Catalysed by dihydrofolate reductase: folA.
- Folate => Tetrahydrofolate. Tetrahydrofolate + 2 NAD+ <=> Folate + 2 NADH + 2 H+ (R00937, EC 1.5.1.3). Catalysed by dihydrofolate reductase: folA.
- Tetrahydrofolate <=> THF-L-glutamate. ATP + Tetrahydrofolate + L-Glutamate <=> ADP + Orthophosphate + THF-L-glutamate (R00942, EC 6.3.2.17). Catalysed by dihydrofolate synthase / folylpolyglutamate synthase: folC.
- Folate => Tetrahydrofolate. Tetrahydrofolate + 2 NADP+ <=> Folate + 2 NADPH + 2 H+ (R00940, EC 1.5.1.3). Catalysed by dihydrofolate reductase: folA.
- Dihydrofolate <=> Folate. Dihydrofolate + NADP+ <=> Folate + NADPH + H+ (R02236, EC 1.5.1.3). Catalysed by dihydrofolate reductase: folA.
- 7,8-Dihydrobiopterin => Tetrahydrobiopterin. Tetrahydrobiopterin + NADP+ <=> 7,8-Dihydrobiopterin + NADPH + H+ (R11765, EC 1.5.1.3). Catalysed by dihydrofolate reductase: folA.
- Molybdoenzyme molybdenum cofactor => Guanylyl molybdenum cofactor. Molybdoenzyme molybdenum cofactor + GTP <=> Guanylyl molybdenum cofactor + Diphosphate (R11581, EC 2.7.7.77). Catalysed by molybdenum cofactor guanylyltransferase: mobA (SABB_01402).
- Chorismate => 4-Amino-4-deoxychorismate. Chorismate + L-Glutamine <=> 4-Amino-4-deoxychorismate + L-Glutamate (R01716, EC 2.6.1.85). Catalysed by para-aminobenzoate synthetase component II: pabA (SABB_00763); para-aminobenzoate synthetase component I: SABB_06084.
- 4-Amino-4-deoxychorismate => 4-Aminobenzoate. 4-Amino-4-deoxychorismate <=> 4-Aminobenzoate + Pyruvate (R05553, EC 4.1.3.38). Catalysed by 4-amino-4-deoxychorismate lyase: pabC (SABB_00765).
- THF-polyglutamate <=> THF-polyglutamate. ATP + THF-polyglutamate(n) + L-Glutamate <=> ADP + Orthophosphate + THF-polyglutamate(n+1) (R04241, EC 6.3.2.17). Catalysed by dihydrofolate synthase / folylpolyglutamate synthase: folC.

[Modules complete in this genome]
- Tetrahydrofolate biosynthesis, GTP => THF (M00126)
- Molybdenum cofactor biosynthesis, GTP => molybdenum cofactor (M00880)
- PreQ1 biosynthesis, GTP => 7-Aminomethyl-7-deazaguanine (M00988)
